Starch and sucrose metabolism in Firmicutes bacterium CAG:124
Subsystem of 1263002.0 (lanl/friendlyNets), a genome-scale metabolic model of Firmicutes bacterium CAG:124. It holds 8 reactions and 8 genes.
The model file names no subsystems; reactions are grouped by the subsystem or pathway that their identifiers have in BiGG, VMH, KEGG or MetaCyc, so a group may be only a fragment of its pathway.

1. Maltose:phosphate 1-beta-D-glucosyltransferase (rxn01132_c0), EC 2.4.1.8
   Phosphate + Maltose ⇌ beta-D-Glucose 1-phosphate + D-Glucose  (cytosol)
   Genes: CCY43814.1 or CCY40288.1

2. Amylomaltase (maltotetraose) (rxn08127_c0), EC 2.4.1.25, 2.4.1.8, 3.2.1.20
   Maltose + Maltotetraose ⇌ D-Glucose + Maltopentaose  (cytosol)
   Genes: CCY43811.1

3. Amylomaltase (maltopentaose) (rxn08128_c0), EC 2.4.1.25, 2.4.1.8, 3.2.1.20
   Maltose + Maltopentaose ⇌ Maltohexaose + D-Glucose  (cytosol)
   Genes: CCY43811.1

4. Amylomaltase (maltotriose) (rxn08126_c0), EC 2.4.1.25, 2.4.1.8, 3.2.1.20
   Amylotriose + Maltose ⇌ D-Glucose + Maltotetraose  (cytosol)
   Genes: CCY43811.1

5. cellobiose:phosphate alpha-D-glucosyltransferase (rxn00698_c0), EC 2.4.1.20
   Phosphate + CELB ⇌ D-Glucose + Glucose-1-phosphate  (cytosol)
   Genes: CCY39666.1

6. ATP:alpha-D-glucose-1-phosphate adenylyltransferase (rxn00695_c0), EC 2.7.7.27
   ATP + Glucose-1-phosphate → ADPglucose + PPi  (cytosol)
   Genes: CCY40294.1

7. beta-D-Glucose 1-phosphate 1,6-phosphomutase (rxn01967_c0), EC 5.4.2.6
   beta-D-Glucose 1-phosphate ⇌ beta-D-Glucose 6-phosphate  (cytosol)
   Genes: CCY41034.1

8. cellobiose glucohydrolase (rxn00222_c0), EC 3.2.1.21, 3.2.1.74
   CELB + H2O → 2 D-Glucose  (cytosol)
   Genes: CCY41633.1 or CCY39667.1